Pathway: Biosynthesis of amino acids - Theileria equi
KEGG pathway beq01230
Organism: Theileria equi (Eukaryotes > Protists > Alveolates > Apicomplexans)
Derived from the reference map by orthology, which does not show that the pathway is active here.
Class: Pathway map

[Glycolysis, core module involving three-carbon compounds (module M00002, complete in this genome)]
1. Glycerone phosphate <=> D-Glyceraldehyde 3-phosphate. D-Glyceraldehyde 3-phosphate <=> Glycerone phosphate (R01015, EC 5.3.1.1). Catalysed by triosephosphate isomerase (TIM): BEWA_008430, BEWA_009290.
2. D-Glyceraldehyde 3-phosphate <=> 3-Phospho-D-glyceroyl phosphate. D-Glyceraldehyde 3-phosphate + Orthophosphate + NAD+ <=> 3-Phospho-D-glyceroyl phosphate + NADH + H+ (R01061, EC 1.2.1.12). Catalysed by glyceraldehyde 3-phosphate dehydrogenase (phosphorylating): BEWA_005950.
3. 3-Phospho-D-glyceroyl phosphate <=> 3-Phospho-D-glycerate. ATP + 3-Phospho-D-glycerate <=> ADP + 3-Phospho-D-glyceroyl phosphate (R01512, EC 2.7.2.3). Catalysed by phosphoglycerate kinase: BEWA_041590.
4. 3-Phospho-D-glycerate <=> 2-Phospho-D-glycerate. 2-Phospho-D-glycerate <=> 3-Phospho-D-glycerate (R01518, EC 5.4.2.11). Catalysed by 2,3-bisphosphoglycerate-dependent phosphoglycerate mutase: BEWA_009500.
5. 2-Phospho-D-glycerate <=> Phosphoenolpyruvate. 2-Phospho-D-glycerate <=> Phosphoenolpyruvate + H2O (R00658, EC 4.2.1.11). Catalysed by enolase 1/2/3: BEWA_009590.
6. Phosphoenolpyruvate => Pyruvate. ATP + Pyruvate <=> ADP + Phosphoenolpyruvate (R00200, EC 2.7.1.40). Catalysed by pyruvate kinase: BEWA_007100, BEWA_018620.

[Citrate cycle, first carbon oxidation, oxaloacetate => 2-oxoglutarate (module M00010, complete in this genome)]
1. Oxaloacetate + Acetyl-CoA => Citrate. Citrate + CoA <=> Acetyl-CoA + H2O + Oxaloacetate (R00351, EC 2.3.3.1). Catalysed by citrate synthase: BEWA_024910.
2. Citrate => Isocitrate. Citrate <=> cis-Aconitate + H2O (R01325, EC 4.2.1.3). Catalysed by aconitate hydratase: BEWA_042630. Then: Isocitrate <=> cis-Aconitate + H2O (R01900, EC 4.2.1.3). Catalysed by aconitate hydratase: BEWA_042630. Alternatively: Citrate <=> Isocitrate (R01324, EC 4.2.1.3). Catalysed by aconitate hydratase: BEWA_042630.
3. Isocitrate => 2-Oxoglutarate. Isocitrate + NADP+ <=> Oxalosuccinate + NADPH + H+ (R01899, EC 1.1.1.42). Catalysed by isocitrate dehydrogenase: BEWA_006980. Then: Oxalosuccinate <=> 2-Oxoglutarate + CO2 (R00268, EC 1.1.1.42). Catalysed by isocitrate dehydrogenase: BEWA_006980. Alternatively: Isocitrate + NADP+ <=> 2-Oxoglutarate + CO2 + NADPH + H+ (R00267, EC 1.1.1.42). Catalysed by isocitrate dehydrogenase: BEWA_006980.

[Further reactions]
L-Methionine => S-Adenosyl-L-methionine. Orthophosphate + Diphosphate + S-Adenosyl-L-methionine <=> ATP + L-Methionine + H2O (R00177, EC 2.5.1.6). Catalysed by S-adenosylmethionine synthetase: BEWA_011470.
D-Ribulose 5-phosphate <=> D-Ribose 5-phosphate. D-Ribose 5-phosphate <=> D-Ribulose 5-phosphate (R01056, EC 5.3.1.6). Catalysed by ribose 5-phosphate isomerase A: BEWA_053800.
D-Fructose 1,6-bisphosphate <=> D-Glyceraldehyde 3-phosphate. D-Fructose 1,6-bisphosphate <=> Glycerone phosphate + D-Glyceraldehyde 3-phosphate (R01068, EC 4.1.2.13). Catalysed by fructose-bisphosphate aldolase, class I: BEWA_033730.
Phenylpyruvate => L-Phenylalanine. L-Phenylalanine + 2-Oxoglutarate <=> Phenylpyruvate + L-Glutamate (R00694, EC 2.6.1.1). Catalysed by aspartate aminotransferase, cytoplasmic: BEWA_017760.
3-(4-Hydroxyphenyl)pyruvate => L-Tyrosine. L-Tyrosine + 2-Oxoglutarate <=> 3-(4-Hydroxyphenyl)pyruvate + L-Glutamate (R00734, EC 2.6.1.1). Catalysed by aspartate aminotransferase, cytoplasmic: BEWA_017760.
D-Ribose 5-phosphate => 5-Phospho-alpha-D-ribose 1-diphosphate. ATP + D-Ribose 5-phosphate <=> AMP + 5-Phospho-alpha-D-ribose 1-diphosphate (R01049, EC 2.7.6.1). Catalysed by ribose-phosphate pyrophosphokinase: BEWA_042070.
L-Aspartate <=> Oxaloacetate. L-Aspartate + 2-Oxoglutarate <=> Oxaloacetate + L-Glutamate (R00355, EC 2.6.1.1). Catalysed by aspartate aminotransferase, cytoplasmic: BEWA_017760.
Glycine <=> L-Serine. 5,10-Methylenetetrahydrofolate + Glycine + H2O <=> Tetrahydrofolate + L-Serine (R00945, EC 2.1.2.1). Catalysed by glycine hydroxymethyltransferase: BEWA_030580.

[Modules complete in this genome]
Citrate cycle, first carbon oxidation, oxaloacetate => 2-oxoglutarate (M00010)
Glycolysis, core module involving three-carbon compounds (M00002)
PRPP biosynthesis, ribose-5P => PRPP (M00005)
